One subsystem of E_rectale_ATCC33656 (cumbof/muODE), a genome-scale metabolic model of an organism or community that the file does not name: 15 reactions and 3 genes.

reaction | equation | compartment | EC | gene rule | PMID
acetyl-CoA:oxaloacetate C-acetyltransferase (thioester-hydrolysing) | H2O + Acetyl-CoA + Oxaloacetate => H+ + CoA + Citrate | cytosol | 2.3.3.3, 2.3.3.16, 2.3.3.1 | NC_012781_1_1743 | -
citrate hydroxymutase | Citrate <=> Isocitrate | cytosol | 4.2.1.3 | NC_012781_1_17 | -
Isocitrate:NADP+ oxidoreductase (decarboxylating) | NADP + Isocitrate => CO2 + NADPH + 2-Oxoglutarate | cytosol | 1.1.1.42 | NC_012781_1_1741 | -
Isocitrate:NADP+ oxidoreductase (decarboxylating) | NADP + Isocitrate <=> H+ + NADPH + Oxalosuccinate | cytosol | 1.1.1.42 | NC_012781_1_1741 | -
oxalosuccinate carboxy-lyase (2-oxoglutarate-forming) | H+ + Oxalosuccinate => CO2 + 2-Oxoglutarate | cytosol | 1.1.1.42 | NC_012781_1_1741 | -
Isocitrate:NADP+ oxidoreductase | NADP + D-threo-Isocitric acid <=> H+ + NADPH + Oxalosuccinate | cytosol | 1.1.1.42 | NC_012781_1_1741 | -
Isocitrate:NADP+ oxidoreductase | NADP + D-erythro-Isocitric acid <=> H+ + NADPH + Oxalosuccinate | cytosol | 1.1.1.42 | NC_012781_1_1741 | -
isocitrate hydro-lyase (cis-aconitate-forming) | Isocitrate <=> H2O + cis-Aconitate | cytosol | 4.2.1.3 | NC_012781_1_17 | -
citrate hydro-lyase (cis-aconitate-forming) | Citrate <=> H2O + cis-Aconitate | cytosol | 4.2.1.3 | NC_012781_1_17 | -
isocitrate hydro-lyase (cis-aconitate-forming) | D-threo-Isocitric acid <=> H2O + cis-Aconitate | cytosol | 4.2.1.3 | NC_012781_1_17 | -
isocitrate hydro-lyase (cis-aconitate-forming) | D-erythro-Isocitric acid <=> H2O + cis-Aconitate | cytosol | 4.2.1.3 | NC_012781_1_17 | -
citrate hydroxymutase | Citrate <=> D-threo-Isocitric acid | cytosol | 4.2.1.3 | NC_012781_1_17 | -
Isocitrate:NADP+ oxidoreductase (decarboxylating) | NADP + D-threo-Isocitric acid => CO2 + NADPH + 2-Oxoglutarate | cytosol | 1.1.1.42 | NC_012781_1_1741 | -
citrate hydroxymutase | Citrate <=> D-erythro-Isocitric acid | cytosol | 4.2.1.3 | NC_012781_1_17 | -
Isocitrate:NADP+ oxidoreductase (decarboxylating) | NADP + D-erythro-Isocitric acid => CO2 + NADPH + 2-Oxoglutarate | cytosol | 1.1.1.42 | NC_012781_1_1741 | -

Subsystem: TCA cycle VI (Helicobacter)